# Cardiolipin Biosynthesis CL(13:0/i-14:0/25:0/25:0) (SMP0197537)

Organism: Homo sapiens
Category: Metabolic

## Summary
Cardiolipin (CL) is an important component of the inner mitochondrial membrane where it constitutes about 20% of the total lipid composition. It is essential for the optimal function of numerous enzymes that are involved in mitochondrial energy metabolism (Wikipedia). Cardiolipin biosynthesis occurs mainly in the mitochondria, but there also exists an alternative synthesis route for CDP-diacylglycerol that takes place in the endoplasmic reticulum. This second route may supplement this pathway. All membrane-localized enzymes are coloured dark green in the image. First, dihydroxyacetone phosphate (or glycerone phosphate) from glycolysis is used by the cytosolic enzyme glycerol-3-phosphate dehydrogenase [NAD(+)] to synthesize sn-glycerol 3-phosphate. Second, the mitochondrial outer membrane enzyme glycerol-3-phosphate acyltransferase esterifies an acyl-group to the sn-1 position of sn-glycerol 3-phosphate to form 1-acyl-sn-glycerol 3-phosphate (lysophosphatidic acid or LPA). Third, the enzyme 1-acyl-sn-glycerol-3-phosphate acyltransferase converts LPA into phosphatidic acid (PA or 1,2-diacyl-sn-glycerol 3-phosphate) by esterifying an acyl-group to the sn-2 position of the glycerol backbone. PA is then transferred to the inner mitochondrial membrane to continue cardiolipin synthesis. Fourth, magnesium-dependent phosphatidate cytidylyltransferase catalyzes the conversion of PA into CDP-diacylglycerol. Fifth, CDP-diacylglycerol--glycerol-3-phosphate 3-phosphatidyltransferase synthesizes phosphatidylglycerophosphate (PGP). Sixth, phosphatidylglycerophosphatase and protein-tyrosine phosphatase dephosphorylates PGP to form phosphatidylglycerol (PG). Last, cardiolipin synthase catalyzes the synthesis of cardiolipin by transferring a phosphatidyl group from a second CDP-diacylglycerol to PG. It requires a divalent metal cation cofactor.

## Reactions among these elements
1. Dihydroxyacetone phosphate + NADH => Glycerol 3-phosphate + NAD; catalysed by Glycerol-3-phosphate dehydrogenase [NAD(+)], cytoplasmic (GPD1)

## Proteins
Glycerol-3-phosphate dehydrogenase [NAD(+)], cytoplasmic (GPD1, P21695); 1-Acyl-sn-glycerol-3-phosphate acyltransferase epsilon (AGPAT5, Q9NUQ2); Phosphatidate cytidylyltransferase 2 (CDS2, O95674); CDP-diacylglycerol--glycerol-3-phosphate 3-phosphatidyltransferase, mitochondrial (PGS1, Q32NB8); Phosphatidylglycerophosphatase and protein-tyrosine phosphatase 1 (PTPMT1, Q8WUK0); Cardiolipin synthase (CRLS1, Q9UJA2); Glycerol-3-phosphate acyltransferase

## Genes in the diagram
GPAM

## Metabolites
CDP-DG(25:0/25:0); Coenzyme A; Cytidine monophosphate; Cytidine triphosphate; Dihydroxyacetone phosphate; Glycerol 3-phosphate; Hydrogen Ion; Isotetradecanoyl-CoA; NAD; NADH; PG(16:0/16:0); Phosphate; Pyrophosphate; Tridecanoyl-CoA; Water

## References
PMID 16678169, PMID 21173190, PMID 22409430, PMID 16460752, PMID 24549054, PMID 7772607, PMID 14702039, PMID 17974005